One subsystem of Path2Models BMID000000142073, a genome-scale metabolic model of Lactococcus lactis subsp. cremoris (strain NZ9000): 20 reactions and 10 genes.
The model assigns no subsystems; reactions are grouped by the KEGG pathway of their KEGG reaction, so a group may be only a fragment of its pathway. Arrows are two-way because the pipeline did not curate directions.

1. R03898, EC 4.2.1.35
   H2O + citraconate(2-) <=> D-erythro-3-methylmalate(2-)  (intracellular)
   Genes: LLNZ_06615 or LLNZ_06625

2. 2-Isopropylmalate hydro-lyase, EC 4.2.1.33
   (2S)-2-isopropylmalate(2-) <=> 2-isopropylmaleate(2-) + H2O  (intracellular)
   Genes: LLNZ_06615 or LLNZ_06625

3. 3-Isopropylmalate hydro-lyase, EC 4.2.1.33
   (2R,3S)-3-isopropylmalate(2-) <=> 2-isopropylmaleate(2-) + H2O  (intracellular)
   Genes: LLNZ_06615 or LLNZ_06625

4. 2-Acetolactate methylmutase, EC 1.1.1.86, 5.4.99.3
   3-hydroxy-3-methyl-2-oxobutanoate <=> 2-acetyllactate  (intracellular)
   Genes: LLNZ_06590

5. pyruvate:pyruvate acetaldehydetransferase (decarboxylating), EC 2.2.1.6, 4.1.3.18
   H(+) + 2 pyruvate <=> CO(2) + 2-acetyllactate  (intracellular)
   Genes: LLNZ_06595 or LLNZ_06600 or LLNZ_06770

6. pyruvate:2-oxobutanoate acetaldehydetransferase (decarboxylating), EC 2.2.1.6, 4.1.3.18
   H(+) + 2-oxobutanoate + pyruvate <=> (S)-2-hydroxy-2-ethyl-3-oxobutanoate + CO(2)  (intracellular)
   Genes: LLNZ_06595 or LLNZ_06600 or LLNZ_06770

7. (S)-2-Aceto-2-hydroxybutanoate:NADP+ oxidoreductase (isomerizing), EC 1.1.1.86, 5.4.99.3
   (S)-2-hydroxy-2-ethyl-3-oxobutanoate <=> (R)-3-hydroxy-3-methyl-2-oxopentanoate  (intracellular)
   Genes: LLNZ_06590

8. (R)-2,3-Dihydroxy-3-methylpentanoate:NADP+ oxidoreductase (isomerizing), EC 1.1.1.86
   H(+) + (R)-3-hydroxy-3-methyl-2-oxopentanoate + NADPH <=> (2R,3R)-2,3-dihydroxy-3-methylpentanoate + NADP(+)  (intracellular)
   Genes: LLNZ_06590

9. (R)-2,3-Dihydroxy-3-methylpentanoate hydro-lyase, EC 4.2.1.9
   H2O + (S)-3-methyl-2-oxovalerate <=> (2R,3R)-2,3-dihydroxy-3-methylpentanoate  (intracellular)
   Genes: LLNZ_06605

10. (R)-2,3-Dihydroxy-3-methylbutanoate:NADP+ oxidoreductase (isomerizing), EC 1.1.1.86
   H(+) + 3-hydroxy-3-methyl-2-oxobutanoate + NADPH <=> NADP(+) + 2,3-dihydroxy-3-methylbutanoate  (intracellular)
   Genes: LLNZ_06590

11. 2,3-Dihydroxy-3-methylbutanoate hydro-lyase, EC 4.2.1.9
   2,3-dihydroxy-3-methylbutanoate <=> H2O + 3-methyl-2-oxobutanoate  (intracellular)
   Genes: LLNZ_06605

12. L-Valine:2-oxoglutarate aminotransferase, EC 2.6.1.42, 2.6.1.6
   3-methyl-2-oxobutanoate + L-glutamate <=> L-valine zwitterion + 2-oxoglutarate  (intracellular)
   Genes: LLNZ_06080 or LLNZ_00905

13. L-Isoleucine:2-oxoglutarate aminotransferase, EC 2.6.1.42, 2.6.1.67
   2-oxoglutarate + L-isoleucine zwitterion <=> (S)-3-methyl-2-oxovalerate + L-glutamate  (intracellular)
   Genes: LLNZ_06080

14. L-Isoleucine:NAD+ oxidoreductase(deaminating), EC 1.4.1.9
   H2O + L-isoleucine zwitterion + NAD(+) <=> H(+) + NADH(2-) + NH4(+) + (S)-3-methyl-2-oxovalerate  (intracellular)
   Genes: LLNZ_06080

15. L-leucine:NAD+ oxidoreductase (deaminating), EC 1.4.1.9
   H(+) + NADH(2-) + NH4(+) + 4-methyl-2-oxopentanoate <=> L-leucine zwitterion + H2O + NAD(+)  (intracellular)
   Genes: LLNZ_06080

16. L-Leucine:2-oxoglutarate aminotransferase, EC 2.6.1.42, 2.6.1.6, 2.6.1.67
   4-methyl-2-oxopentanoate + L-glutamate <=> L-leucine zwitterion + 2-oxoglutarate  (intracellular)
   Genes: LLNZ_06080

17. L-Valine:NAD+ oxidoreductase(deaminating), EC 1.4.1.23, 1.4.1.9
   H(+) + NADH(2-) + NH4(+) + 3-methyl-2-oxobutanoate <=> L-valine zwitterion + H2O + NAD(+)  (intracellular)
   Genes: LLNZ_00905 or LLNZ_06080

18. L-Valine:pyruvate aminotransferase, EC 2.6.1.66
   3-methyl-2-oxobutanoate + L-alanine zwitterion <=> L-valine zwitterion + pyruvate  (intracellular)
   Genes: LLNZ_00905 or LLNZ_06080

19. L-threonine ammonia-lyase (2-oxobutanoate-forming), EC 4.3.1.19
   NH4(+) + 2-oxobutanoate <=> L-threonine zwitterion  (intracellular)
   Genes: LLNZ_06585

20. (R)-2-Methylmalate hydro-lyase, EC 4.2.1.35
   H2O + citraconate(2-) <=> D-citramalate(2-)  (intracellular)
   Genes: LLNZ_06615 or LLNZ_06625

Genes: LLNZ_06585, LLNZ_06080, LLNZ_00905, LLNZ_06615, LLNZ_06625, LLNZ_06590, LLNZ_06605, LLNZ_06595, LLNZ_06600, LLNZ_06770

Subsystem: Valine, leucine and isoleucine biosynthesis